Alanine and aspartate metabolism in Acidaminococcus sp. D21
Subsystem of AGORA 1.03 Acidaminococcus sp. D21, a genome-scale metabolic model of Acidaminococcus sp. D21. It holds 8 reactions and 11 genes.

- L-alanine ⇌ D-alanine in the cytosol. Alanine Racemase (EC 5.1.1.1), encoded by 563191.3.peg.1464.
- 2 D-alanine + ATP → ADP + D-Alanyl-D-alanine + H+ + phosphate in the cytosol. D-alanine--D-alanine ligase (EC 6.3.2.4), encoded by 563191.3.peg.1848.
- 4-Phospho-L-aspartate + H+ + NADPH → L-Aspartate 4-semialdehyde + NADP+ + phosphate in the cytosol. Aspartate-semialdehyde dehydrogenase (EC 1.2.1.11), no gene assigned.
- L-asparagine + H2O → L-aspartate(1-) + Ammonium in the cytosol. L-Asparagine Amidohydrolase / Cyanoamino Acid Metabolism / Nitrogen Metabolism Ec:3.5.1.1 Ec:3.5.1.38, encoded by 563191.3.peg.557.
- L-aspartate(1-) + ATP + L-citrulline ⇌ AMP + N(omega)-(L-Arginino)succinate + H+ + Diphosphate in the cytosol. argininosuccinate synthase, reversible, encoded by 563191.3.peg.2024.
- N(omega)-(L-Arginino)succinate ⇌ L-argininium(1+) + Fumarate in the cytosol. Argininosuccinate Lyase (EC 4.3.2.1), encoded by 563191.3.peg.2025 or 563191.3.peg.570.
- L-aspartate(1-) → Fumarate + Ammonium in the cytosol. L-aspartase (EC 4.3.1.1), encoded by 563191.3.peg.803.
- 2-Oxoglutarate + L-aspartate(1-) ⇌ L-glutamate(1-) + Oxaloacetate in the cytosol. Aspartate Transaminase (EC 2.6.1.1), encoded by 563191.3.peg.1150 or 563191.3.peg.1153 or 563191.3.peg.197 or 563191.3.peg.994.

Genes: 563191.3.peg.1848, 563191.3.peg.1464, 563191.3.peg.2025, 563191.3.peg.570, 563191.3.peg.2024, 563191.3.peg.803, 563191.3.peg.1150, 563191.3.peg.1153, 563191.3.peg.197, 563191.3.peg.994, 563191.3.peg.557